# Triacylglycerol Degradation TG(22:0/20:1(13Z)/20:1(13Z)) (SMP0014026, PW014890)

Organism: Arabidopsis thaliana
Category: Metabolic

## Summary
In higher plants, the primary seed storage reserve is triacylglycerol rather than carbohydrates. Thus, triacylglycerol degradation is an important pathway from which plants obtain energy for growth. First, triacylglycerol lipase, an enzyme localized to the oil body (storage vacuole) membrane, catalyzes the conversion of a triglyceride into a 1,2-diglyceride. Second, the predicted enzyme diglyceride lipase (coloured orange in the image) is theorized to catalyze the conversion of a 1,2-diglyceride iinto a 2-acylglycerol. Third, a 2-acylglycerol is spontaneously converted into a 1-monoglyceride. Fourth, acylhydrolase catalyzes the conversion of a 1-monoglyceride into glycerol. Fifth, glycerol kinase catalyzes the conversion of glycerol into glycerol 3-phosphate. Sixth, glycerol-3-phosphate dehydrogenase (coloured dark green in the image), localized to the mitochondrial inner membrane, catalyzes the conversion of glycerol 3-phosphate into glycerone phosphate.

## Reactions
1. Water + TG(22:0/20:1(13Z)/20:1(13Z)) => DG(22:0/20:1(13Z)/0:0) + Hydrogen Ion + Paullinic acid; catalyst: triacylglycerol lipase (SDP1); EC 3.1.1.3
2. DG(22:0/20:1(13Z)/0:0) + Water => Hydrogen Ion + MG(0:0/20:1(13Z)/0:0) + Behenic acid; catalyst: diglyceride lipase (?); EC 3.1.1.34/3.1.1.79
3. MG(0:0/20:1(13Z)/0:0) => MG(20:1(13Z)/0:0/0:0); spontaneous
4. Water + MG(20:1(13Z)/0:0/0:0) => Glycerol + Paullinic acid + Hydrogen Ion; catalyst: acylhydrolase (DSEL); EC 3.1.1.23
5. Glycerol + Adenosine triphosphate <=> Adenosine diphosphate + Hydrogen Ion + Glycerol 3-phosphate; catalyst: glycerol kinase (NHO1); EC 2.7.1.30
6. Transport: Glycerol 3-phosphate [Cytosol] => Glycerol 3-phosphate [Mitochondrial Inner Membrane]; transporter: glycerol 3-phosphate transporter (?)
7. Glycerol 3-phosphate + an electron-transfer quinone => Glycerone phosphate + electron-transfer quinol; catalyst: glycerol-3-phosphate dehydrogenase (SDP6); EC 1.1.5.3

## Linked pathways
diacylglycerol and triacylglycerol biosynthesis via TG(22:0/20:1(13Z)/20:1(13Z))

## Proteins
glycerol kinase (NHO1, Q9M8L4); acylhydrolase (DSEL, O49523); glycerol 3-phosphate transporter (?, Z0Z000); glycerol-3-phosphate dehydrogenase (SDP6, Q9SS48); diglyceride lipase (?, Z0Z000); triacylglycerol lipase (SDP1, Q9LZA6)

## Metabolites
Adenosine diphosphate; Adenosine triphosphate; Behenic acid; DG(22:0/20:1(13Z)/0:0); Glycerol; Glycerol 3-phosphate; Glycerone phosphate; Hydrogen Ion; MG(0:0/20:1(13Z)/0:0); MG(20:1(13Z)/0:0/0:0); Paullinic acid; TG(22:0/20:1(13Z)/20:1(13Z)); Water; an electron-transfer quinone; electron-transfer quinol

## References
PMID 22303259, PMID 21477884, PMID 14756771, PMID 12586344